A KEGG organism pathway
Organism: Pseudomonas oryzihabitans USDA-ARS-USMARC-56511 (Prokaryotes > Bacteria > other Gammaproteobacteria > Pseudomonas)
Projected from a reference pathway through KEGG orthologs, so not all of it need apply to this organism.

Interactions and regulation (reference wiring, genes placed by orthology)
- Key: -> activation, -| inhibition, => induced expression, =| repressed expression, --- binding, -+- dissociation, ..> indirect effect, -/- lost interaction, ... state change.
- APT59_04135 [MMAB] -> Cob(II)alamin (binding/association)

Genes
- APT59_04135: cobalamin adenosyltransferase [K00798; EC 2.5.1.17]
- APT59_11270: methionine synthase [K00548; EC 2.1.1.13]

The pathway described above: Cobalamin transport and metabolism - Pseudomonas oryzihabitans USDA-ARS-USMARC-56511
KEGG pathway por04980
Class: Organismal Systems > Digestive system
